C_beijerinckii_791 (DriesClose/Validation-PaRMMoSaHN): L-arginine biosynthesis II (acetyl cycle)
Organism: an organism or community that the file does not name
10 reactions and 11 genes.

- H2O + 2 ATP + L-Glutamine + H2CO3 -> Phosphate + 2 H+ + 2 ADP + L-Glutamate + Carbamoylphosphate in the cytosol. hydrogen-carbonate:L-glutamine amido-ligase (ADP-forming, carbamate-phosphorylating) (EC 6.3.5.5, 2.7.2.9), encoded by HFBJIN_00190 and HFBJIN_00195.
- L-Glutamate + Acetyl-CoA -> H+ + CoA + N-Acetyl-L-glutamate in the cytosol. Acetyl-CoA:L-glutamate N-acetyltransferase (EC 2.3.1.1), encoded by HFBJIN_22975.
- ATP + N-Acetyl-L-glutamate <-> ADP + n-acetylglutamyl-phosphate in the cytosol. ATP:N-acetyl-L-glutamate 5-phosphotransferase (EC 2.7.2.8), encoded by HFBJIN_22980.
- Phosphate + NADP + 2-Acetamido-5-oxopentanoate <-> H+ + NADPH + n-acetylglutamyl-phosphate in the cytosol. N-acetyl-L-glutamate-5-semialdehyde:NADP+ 5-oxidoreductase (phosphrylating) (EC 1.2.1.38), encoded by HFBJIN_22970.
- L-Glutamate + N-Acetylornithine -> N-Acetyl-L-glutamate + Ornithine in the cytosol. N2-Acetyl-L-ornithine:L-glutamate N-acetyltransferase (EC 2.3.1.35), encoded by HFBJIN_22975.
- Carbamoylphosphate + Ornithine -> Phosphate + H+ + Citrulline in the cytosol. Carbamoyl-phosphate:L-ornithine carbamoyltransferase (EC 2.1.3.3), encoded by HFBJIN_12750 or HFBJIN_22990.
- ATP + L-Aspartate + Citrulline -> PPi + 2 H+ + AMP + L-Argininosuccinate in the cytosol. L-Citrulline:L-aspartate ligase (AMP-forming) (EC 6.3.4.5), encoded by HFBJIN_22960.
- L-Argininosuccinate <-> Fumarate + L-Arginine in the cytosol. 2-(Nomega-L-arginino)succinate arginine-lyase (fumarate-forming) (EC 4.3.2.1), encoded by HFBJIN_22965.
- 2-Oxoglutarate + N-Acetylornithine <-> L-Glutamate + 2-Acetamido-5-oxopentanoate in the cytosol. N2-Acetyl-L-ornithine:2-oxoglutarate aminotransferase (EC 2.6.1.11, 2.6.1.69), encoded by HFBJIN_10025 or HFBJIN_22985.
- NH3 + 2 ATP + H2CO3 -> Phosphate + 2 H+ + 2 ADP + Carbamoylphosphate in the cytosol. rxn07456 (EC 6.3.5.5, 2.7.2.9), encoded by HFBJIN_00190 and HFBJIN_00195.